One subsystem of AGORA2 Acinetobacter sp ATCC 27244, a genome-scale metabolic model of Acinetobacter sp ATCC 27244, version 2.01: 39 reactions and 23 genes.

reaction | equation | compartment | EC | gene rule | PMID
Adenylate Kinase | AMP + ATP <-> 2 ADP | cytosol | 2.7.4.3 | HMPREF0023_RS00915 | -
adenylate kinase (Inorganic triphosphate) | AMP + triphosphate(5-) <-> ADP + Diphosphate | cytosol | 2.7.4.3 | HMPREF0023_RS00915 | -
Adenylate Cyclase | ATP -> 3,5-cyclic AMP(1-) + Diphosphate | cytosol | 4.6.1.1 | (HMPREF0023_RS04720 or HMPREF0023_RS00745 or HMPREF0023_RS04620) or (HMPREF0023_RS04720 or HMPREF0023_RS04620 or HMPREF0023_RS00745) | -
ADPribose Diphosphatase | ADPribose + H2O -> AMP + 2 H+ + alpha-D-Ribose 5-phosphate | cytosol | 3.6.1.13 | HMPREF0023_RS12315 | -
Adenylosuccinate Synthase | L-aspartate + GTP + IMP -> N6-(1,2-Dicarboxyethyl)-AMP + GDP + 2 H+ + phosphate | cytosol | 6.3.4.4 | HMPREF0023_RS01530 | -
Ap4A hydrolase | P(1),P(4)-bis(5-adenosyl) tetraphosphate(4-) + H2O -> 2 ADP + 2 H+ | cytosol | 3.6.1.41 | HMPREF0023_RS13910 | -
3, 5-Bisphosphate Nucleotidase | H2O + adenosine 3,5-bismonophosphate(4-) -> AMP + phosphate | cytosol | 3.1.3.7, 3.1.3.97 | HMPREF0023_RS04635 | -
Cytidylate Kinase (CMP) | ATP + CMP <-> ADP + CDP | cytosol | 2.7.4.14, 2.7.4.25 | HMPREF0023_RS04040 | -
Nucleoside-Diphosphate Kinase (ATP:CDP) | ATP + CDP <-> ADP + CTP | cytosol | 2.7.4.6 | HMPREF0023_RS13890 | -
dCTP deaminase | CTP + H2O + H+ -> Ammonium + UTP | cytosol | 3.5.4.13 | HMPREF0023_RS08520 | -
CTP Synthase (NH3) | ATP + Ammonium + UTP -> ADP + CTP + 2 H+ + phosphate | cytosol | 6.3.4.2 | HMPREF0023_RS15255 | -
Nucleoside-Diphosphate Kinase (ATP:UDP) | ATP + UDP <-> ADP + UTP | cytosol | 2.7.4.6 | HMPREF0023_RS13890 | -
Ribonucleoside-Diphosphate Reductase (CDP) | CDP + Reduced thioredoxin -> dCDP + H2O + Oxidized thioredoxin | cytosol | 1.17.4.1 | HMPREF0023_RS08730 or HMPREF0023_RS08725 | -
Cytidylate Kinase (dCMP) | ATP + dCMP <-> ADP + dCDP | cytosol | 2.7.4.13, 2.7.4.14, 2.7.4.25 | HMPREF0023_RS04040 | -
Nucleoside-Diphosphate Kinase (ATP:dCDP) | ATP + dCDP <-> ADP + dCTP | cytosol | 2.7.4.6 | HMPREF0023_RS13890 | -
dCTP deaminase | dCTP + H2O + H+ -> dUTP + Ammonium | cytosol | 3.5.4.13 | HMPREF0023_RS08520 | -
Nucleoside-Diphosphate Kinase (ATP:dUDP) | ATP + dUDP <-> ADP + dUTP | cytosol | 2.7.4.6 | HMPREF0023_RS13890 | -
Deoxyadenosine Deaminase | 2-deoxyadenosine + H2O + H+ -> Deoxyinosine + Ammonium | cytosol | 3.5.4.4 | HMPREF0023_RS01470 | -
Deoxyguanylate Kinase (dGMP:ATP) | ATP + dGMP <-> ADP + dGDP | cytosol | 2.7.4.12, 2.7.4.13, 2.7.4.8 | HMPREF0023_RS02895 | -
Nucleoside-Diphosphate Kinase (ATP:dGDP) | ATP + dGDP <-> ADP + dGTP | cytosol | 2.7.4.6 | HMPREF0023_RS13890 | -
IMP Dehydrogenase | H2O + IMP + NAD+ -> H+ + NADH + Xanthosine 5-phosphate | cytosol | 1.1.1.205 | HMPREF0023_RS03930 or HMPREF0023_RS11150 | -
GMP Synthase | ATP + L-glutamine + H2O + Xanthosine 5-phosphate -> AMP + L-glutamate + GMP + 2 H+ + Diphosphate | cytosol | 6.3.5.2 | - | -
Guanylate Kinase (GMP:ATP) | ATP + GMP <-> ADP + GDP | cytosol | 2.7.4.8 | HMPREF0023_RS02895 | -
guanylate kinase (GMPdATP) | dATP + GMP <-> dADP + GDP | cytosol | 2.7.4.8 | HMPREF0023_RS02895 | -
Nucleoside-Diphosphate Kinase (ATP:dADP) | ATP + dADP <-> ADP + dATP | cytosol | 2.7.4.6 | HMPREF0023_RS13890 | -
ATP:AMP Phosphotransferase Ec:2.7.4.11 | ATP + dAMP(2-) <-> ADP + dADP | cytosol | 2.7.4.11 | HMPREF0023_RS00915 | -
Nucleoside-Diphosphate Kinase (ATP:GDP) | ATP + GDP <-> ADP + GTP | cytosol | 2.7.4.6 | HMPREF0023_RS13890 | -
guanosine-3,5-bis(diphosphate) 3-diphosphatase | H2O + Guanosine 3,5-bis(diphosphate) -> GDP + Diphosphate | cytosol | 3.1.7.2 | HMPREF0023_RS02885 | -
Ribonucleoside-Diphosphate Reductase (ADP) | ADP + Reduced thioredoxin -> dADP + H2O + Oxidized thioredoxin | cytosol | 1.17.4.1 | HMPREF0023_RS08730 or HMPREF0023_RS08725 | -
Ribonucleoside-Diphosphate Reductase (GDP) | GDP + Reduced thioredoxin -> dGDP + H2O + Oxidized thioredoxin | cytosol | 1.17.4.1 | HMPREF0023_RS08730 or HMPREF0023_RS08725 | -
Ribonucleoside-Diphosphate Reductase (UDP) | Reduced thioredoxin + UDP -> dUDP + H2O + Oxidized thioredoxin | cytosol | 1.17.4.1 | HMPREF0023_RS08730 or HMPREF0023_RS08725 | -
Sulfate Adenylyltransferase | ATP + H+ + sulfate -> 5-adenylyl sulfate(2-) + Diphosphate | cytosol | 2.7.7.4 | HMPREF0023_RS10330 or HMPREF0023_RS10325 | -
Adenylyl-Sulfate Kinase | 5-adenylyl sulfate(2-) + ATP -> ADP + H+ + Phosphoadenosine phosphosulfate | cytosol | 2.7.1.25 | HMPREF0023_RS10325 | -
Thymidylate Synthase | dUMP + 5,10-Methylenetetrahydrofolate -> 7,8-Dihydrofolate + dTMP | cytosol | 2.1.1.45 | HMPREF0023_RS13340 | -
DTMP Kinase | ATP + dTMP -> ADP + dTDP | cytosol | 2.7.4.12, 2.7.4.13, 2.7.4.9 | HMPREF0023_RS08200 | -
Nucleoside-Diphosphate Kinase (ATP:dTDP) | ATP + dTDP <-> ADP + dTTP | cytosol | 2.7.4.6 | HMPREF0023_RS13890 | -
UMP Kinase | ATP + UMP <-> ADP + UDP | cytosol | 2.7.4.14, 2.7.4.22, 2.7.4.4 | - | -
ITPcytidine 5-phosphotransferase | Cytidine + ITP(3-) -> CMP + H+ + IDP(3-) | cytosol | 2.7.4.14 | HMPREF0023_RS04040 | -
Nucleoside-Diphosphate Kinase (ATP:IDP) | ATP + IDP(3-) <-> ADP + ITP(3-) | cytosol | 2.7.4.6 | HMPREF0023_RS13890 | -

Subsystem: Nucleotide interconversion